KBase model GCF_000166055.1: Alternate Carbon Metabolism
Organism: Rhodomicrobium vannielii ATCC 17100
5 reactions and 6 genes.
The model file names no subsystems; reactions are grouped by the subsystem or pathway that their identifiers have in BiGG, VMH, KEGG or MetaCyc, so a group may be only a fragment of its pathway.

- Ubiquinone-8 + tricarballylate ⇌ cis-Aconitate + Ubiquinol-8 in the cytosol. Tricarballylate oxidase, encoded by RVAN_RS18310 and RVAN_RS18305.
- Acetyl-CoA + Maltose → CoA + Acetyl-maltose in the cytosol. Acetyl-CoA:maltose O-acetyltransferase (EC 2.3.1.79), encoded by RVAN_RS02080.
- Glycolate + Ubiquinone-8 ⇌ Glyoxalate + Ubiquinol-8 in the cytosol. Glycolate oxidase, encoded by RVAN_RS16250 and RVAN_RS16245 and RVAN_RS16240.
- Glycolate + Menaquinone 8 → Glyoxalate + Menaquinol 8 in the cytosol. Glycolate oxidase, encoded by RVAN_RS16250 and RVAN_RS16245 and RVAN_RS16240.
- Glycolate + 2-Demethylmenaquinone 8 → Glyoxalate + 2-Demethylmenaquinol 8 in the cytosol. Glycolate oxidase, encoded by RVAN_RS16250 and RVAN_RS16245 and RVAN_RS16240.